One carbon pool by folate in Mediterranea massiliensis (metagenomic species pangenome msp_0211)
Subsystem of Gut microbiome atlas model msp_0211, a genome-scale metabolic model of Mediterranea massiliensis (metagenomic species pangenome msp_0211). It holds 17 reactions.
The model file names no subsystems; reactions are grouped by the subsystem or pathway that their identifiers have in BiGG, VMH, KEGG or MetaCyc, so a group may be only a fragment of its pathway.

1. 5,6,7,8-Tetrahydrofolate:NAD+ oxidoreductase (rxn00684), EC 1.5.1.3
   NADH + H+ + Dihydrofolate → NAD + Tetrahydrofolate  (cytosol)

2. Formate:tetrahydrofolate ligase (ADP-forming) (rxn00690), EC 3.5.4.9, 6.3.4.3
   ATP + Formate + Tetrahydrofolate → ADP + Phosphate + 10-Formyltetrahydrofolate  (cytosol)

3. 5,10-Methenyltetrahydrofolate 5-hydrolase(decyclizing) (rxn01211), EC 3.5.4.9, 6.3.4.3
   H2O + 5-10-Methenyltetrahydrofolate ⇌ H+ + 10-Formyltetrahydrofolate  (cytosol)

4. 10-Formyltetrahydrofolate:L-methionyl-tRNA N-formyltransferase (rxn06538), EC 2.1.2.9
   10-Formyltetrahydrofolate + L-Methionyl-tRNA → H+ + Tetrahydrofolate + N-Formylmethionyl-tRNA  (cytosol)

5. dihydrofolate reductase (rxn12649), EC 1.5.1.3
   2 NADP + Tetrahydrofolate → 2 NADPH + 2 H+ + Folate  (cytosol)

6. 5,6,7,8-Tetrahydrofolate:NAD+ oxidoreductase (rxn14120), EC 1.5.1.3
   2 NAD + Tetrahydrofolate ⇌ 2 NADH + 2 H+ + Folate  (cytosol)

7. 5,6,7,8-Tetrahydrofolate:NADP+ oxidoreductase (rxn00686), EC 1.5.1.3
   NADPH + H+ + Dihydrofolate → NADP + Tetrahydrofolate  (cytosol)

8. 5,10-methylenetetrahydrofolate:NADP+ oxidoreductase (rxn00907), EC 1.5.1.5
   NADP + 5-10-Methylenetetrahydrofolate ⇌ NADPH + 5-10-Methenyltetrahydrofolate  (cytosol)

9. S-Aminomethyldihydrolipoylprotein:(6S)-tetrahydrofolate (rxn01652), EC 2.1.2.10
   H2O + 5-10-Methenyltetrahydrofolate ⇌ H+ + 5-Formyltetrahydrofolate  (cytosol)

10. 5-Formyltetrahydrofolate cyclo-ligase (ADP-forming) (rxn01653), EC 6.3.3.2
   ATP + 5-Formyltetrahydrofolate → ADP + Phosphate + 5-10-Methenyltetrahydrofolate  (cytosol)

11. rxn03005, EC 2.1.2.2
   H2O + 5-10-Methenyltetrahydrofolate + GAR → 2 H+ + Tetrahydrofolate + N-Formyl-GAR  (cytosol)

12. 5-Formyltetrahydrofolate:L-glutamate N-formiminotransferase (rxn02283), EC 2.1.2.5
   L-Glutamate + 5-Formyltetrahydrofolate → H+ + Tetrahydrofolate + N-Formyl-L-glutamate  (cytosol)

13. 5-methyltetrahydrofolate:NADP+ oxidoreductase (rxn00910), EC 1.5.1.20, 1.7.99.5
   NADPH + H+ + 5-10-Methylenetetrahydrofolate → NADP + 5-Methyltetrahydrofolate  (cytosol)

14. Dihydrofolate:NAD+ oxidoreductase (rxn01601), EC 1.5.1.3
   NAD + Dihydrofolate → NADH + H+ + Folate  (cytosol)

15. Dihydrofolate:NADP+ oxidoreductase (rxn01602), EC 1.5.1.3
   NADP + Dihydrofolate → NADPH + H+ + Folate  (cytosol)

16. 5-Formiminotetrahydrofolate ammonia-lyase (cyclizing) (rxn01654), EC 4.3.1.4
   2 H+ + 5-Formiminotetrahydrofolate → NH3 + 5-10-Methenyltetrahydrofolate  (cytosol)

17. 5-methyltetrahydrofolate:NAD+ oxidoreductase (rxn04954), EC 1.5.1.20
   NADH + H+ + 5-10-Methylenetetrahydrofolate → NAD + 5-Methyltetrahydrofolate  (cytosol)